Pathway: Sulfur cycle - Pseudomonas xantholysinigenes
KEGG pathway pxn01320
Organism: Pseudomonas xantholysinigenes (Prokaryotes > Bacteria > other Gammaproteobacteria > Pseudomonas)
Derived from the reference map by orthology, which does not show that the pathway is active here.
Only part of this genome's gene assignments is listed here.
Class: Pathway map

Assimilatory sulfate reduction, sulfate => H2S (module M00176, complete in this genome):
(1) Sulfate => Adenylyl sulfate. ATP + Sulfate <=> Diphosphate + Adenylyl sulfate (R00529, EC 2.7.7.4). Catalysed by bifunctional enzyme CysN/CysC: cysN (HU772_004505); sulfate adenylyltransferase subunit 2: cysD (HU772_004495).
(2) Adenylyl sulfate => 3'-Phosphoadenylyl sulfate. ATP + Adenylyl sulfate <=> ADP + 3'-Phosphoadenylyl sulfate (R00509, EC 2.7.1.25). Catalysed by bifunctional enzyme CysN/CysC: cysN.
(3) 3'-Phosphoadenylyl sulfate => Sulfite. Thioredoxin + 3'-Phosphoadenylyl sulfate <=> Thioredoxin disulfide + Sulfite + Adenosine 3',5'-bisphosphate (R02021, EC 1.8.4.8). Catalysed by phosphoadenosine phosphosulfate reductase: HU772_008930.
(4) Sulfite => Hydrogen sulfide. Hydrogen sulfide + 3 NADP+ + 3 H2O <=> Sulfite + 3 NADPH + 3 H+ (R00858, EC 1.8.1.2). Catalysed by sulfite reductase (NADPH) flavoprotein alpha-component: HU772_006440, HU772_020350; sulfite reductase (NADPH) hemoprotein beta-component: HU772_015410.

Further reactions:
Thiosulfate => Tetrathionate. 2 Thiosulfate + 2 Ferricytochrome c <=> Tetrathionate + 2 Ferrocytochrome c (R00029, EC 1.8.2.2). Catalysed by thiosulfate dehydrogenase: HU772_010530.
Hydrogen sulfide => L-Cysteine. O-Acetyl-L-serine + Hydrogen sulfide <=> L-Cysteine + Acetate (R00897, EC 2.5.1.47). Catalysed by cysteine synthase: cysK (HU772_017995).

Modules complete in this genome:
Cysteine biosynthesis, serine => cysteine (M00021)
Assimilatory sulfate reduction, sulfate => H2S (M00176)
